One subsystem of AGORA2 Streptococcus agalactiae STIR CD 14, a genome-scale metabolic model of Streptococcus agalactiae STIR CD 14, version 2.01: 469 reactions and 132 genes (part 1 of 3).

reaction | equation | compartment | EC | gene rule | PMID
Glucuronate transport in via proton symport (in),1-hydroxy S-ibuprofen-glucuronide | 1-hydroxy S-ibuprofen-glucuronide [extracellular space] + proton [extracellular space] → 1-hydroxy S-ibuprofen-glucuronide [cytosol] + proton [cytosol] | several | - | - | -
beta-glucuronidase reaction product export,1-hydroxy S-ibuprofen | 1-hydroxy S-ibuprofen [cytosol] → 1-hydroxy S-ibuprofen [extracellular space] | several | - | - | -
Glucuronate transport in via proton symport 1-OH-midazolam-glucuronide | 1-OH-midazolam-glucuronide [extracellular space] + proton [extracellular space] → 1-OH-midazolam-glucuronide [cytosol] + proton [cytosol] | several | - | - | -
beta-glucuronidase reaction product export 1-OH-midazolam | 1-OH-midazolam [cytosol] → 1-OH-midazolam [extracellular space] | several | - | - | -
Glucuronate transport in via proton symport 2-hydroxy-atorvastatin-acyl-glucuronide | 2-hydroxy-atorvastatin-acyl-glucuronide [extracellular space] + proton [extracellular space] → 2-hydroxy-atorvastatin-acyl-glucuronide [cytosol] + proton [cytosol] | several | - | - | -
beta-glucuronidase reaction product export 2-hydroxy-atorvastatin-acid / ortho-hydroxy-atorvastatin acid | 2-hydroxy-atorvastatin-acid / ortho-hydroxy-atorvastatin acid [cytosol] → 2-hydroxy-atorvastatin-acid / ortho-hydroxy-atorvastatin acid [extracellular space] | several | - | - | -
Glucuronate transport in via proton symport 2-hydroxy-atorvastatin-lactone-glucuronide | 2-hydroxy-atorvastatin-lactone-glucuronide [extracellular space] + proton [extracellular space] → 2-hydroxy-atorvastatin-lactone-glucuronide [cytosol] + proton [cytosol] | several | - | - | -
beta-glucuronidase reaction product export 2-hydroxy-atorvastatin-lactone / ortho-hydroxy-atorvastatin lactone | 2-hydroxy-atorvastatin-lactone / ortho-hydroxy-atorvastatin lactone [cytosol] → 2-hydroxy-atorvastatin-lactone / ortho-hydroxy-atorvastatin lactone [extracellular space] | several | - | - | -
Glucuronate transport in via proton symport (in),2-hydroxy S-ibuprofen-glucuronide | 2-hydroxy S-ibuprofen-glucuronide [extracellular space] + proton [extracellular space] → 2-hydroxy S-ibuprofen-glucuronide [cytosol] + proton [cytosol] | several | - | - | -
beta-glucuronidase reaction product export,2-hydroxy-S-ibuprofen | 2-hydroxy-S-ibuprofen [cytosol] → 2-hydroxy-S-ibuprofen [extracellular space] | several | - | - | -
Glucuronate transport in via proton symport 2-Hydroxy Carbamazepine Glucuronide | 2-Hydroxy Carbamazepine Glucuronide [extracellular space] + proton [extracellular space] → 2-Hydroxy Carbamazepine Glucuronide [cytosol] + proton [cytosol] | several | - | - | -
beta-glucuronidase reaction product export 2-Hydroxycarbamazepine | 2-Hydroxycarbamazepine [cytosol] → 2-Hydroxycarbamazepine [extracellular space] | several | - | - | -
Glucuronate transport in via proton symport 2-Hydroxymetronidazole Glucuronide | 2-Hydroxymetronidazole Glucuronide [extracellular space] + proton [extracellular space] → 2-Hydroxymetronidazole Glucuronide [cytosol] + proton [cytosol] | several | - | - | -
beta-glucuronidase reaction product export 2-Hydroxymetronidazole | 2-Hydroxymetronidazole [cytosol] → 2-Hydroxymetronidazole [extracellular space] | several | - | - | -
Glucuronate transport in via proton symport (in),3-hydroxy S-ibuprofen-glucuronide | 3-hydroxy S-ibuprofen-glucuronide [extracellular space] + proton [extracellular space] → 3-hydroxy S-ibuprofen-glucuronide [cytosol] + proton [cytosol] | several | - | - | -
beta-glucuronidase reaction product export,3-hydroxy S-ibuprofen | 3-hydroxy S-ibuprofen [cytosol] → 3-hydroxy S-ibuprofen [extracellular space] | several | - | - | -
beta-glucuronidase reaction product export 3-methoxy-acetaminophen | 3-methoxy-acetaminophen [cytosol] → 3-methoxy-acetaminophen [extracellular space] | several | - | - | -
Glucuronate transport in via proton symport 3-Hydroxy Carbamazepine Glucuronide | 3-Hydroxy Carbamazepine Glucuronide [extracellular space] + proton [extracellular space] → 3-Hydroxy Carbamazepine Glucuronide [cytosol] + proton [cytosol] | several | - | - | -
beta-glucuronidase reaction product export 3-Hydroxycarbamazepine | 3-Hydroxycarbamazepine [cytosol] → 3-Hydroxycarbamazepine [extracellular space] | several | - | - | -
Glucuronate transport in via proton symport 3-Hydroxydesloratadine Glucuronide | 3-Hydroxydesloratadine Glucuronide [extracellular space] + proton [extracellular space] → 3-Hydroxydesloratadine Glucuronide [cytosol] + proton [cytosol] | several | - | - | -
beta-glucuronidase reaction product export 3-Hydroxydesloratadine | 3-Hydroxydesloratadine [cytosol] → 3-Hydroxydesloratadine [extracellular space] | several | - | - | -
Glucuronate transport in via proton symport 3-Hydroxy N-Desethylamiodarone Glucuronide (3-Hydroxy_MDEA_Glc) (M15) | 3-Hydroxy N-Desethylamiodarone Glucuronide (3-Hydroxy_MDEA_Glc) (M15) [extracellular space] + proton [extracellular space] → 3-Hydroxy N-Desethylamiodarone Glucuronide (3-Hydroxy_MDEA_Glc) (M15) [cytosol] + proton [cytosol] | several | - | - | -
beta-glucuronidase reaction product export 3-Hydroxy N-Desethylamiodarone (3-Hydroxy_MDEA) (M8) | 3-Hydroxy N-Desethylamiodarone (3-Hydroxy_MDEA) (M8) [cytosol] → 3-Hydroxy N-Desethylamiodarone (3-Hydroxy_MDEA) (M8) [extracellular space] | several | - | - | -
Glucuronate transport in via proton symport 3-Hydroxymorphinan O-Glucuronide | 3-Hydroxymorphinan O-Glucuronide [extracellular space] + proton [extracellular space] → 3-Hydroxymorphinan O-Glucuronide [cytosol] + proton [cytosol] | several | - | - | -
beta-glucuronidase reaction product export 3-Hydroxymorphinan | 3-Hydroxymorphinan [cytosol] → 3-Hydroxymorphinan [extracellular space] | several | - | - | -
Glucuronate transport in via proton symport 4-Dehydroxytempol 1-O-Glucuronide | 4-Dehydroxytempol 1-O-Glucuronide [extracellular space] + proton [extracellular space] → 4-Dehydroxytempol 1-O-Glucuronide [cytosol] + proton [cytosol] | several | - | - | -
beta-glucuronidase reaction product export 4-Dehydroxytempol | 4-Dehydroxytempol [cytosol] → 4-Dehydroxytempol [extracellular space] | several | - | - | -
Glucuronate transport in via proton symport 4-OH-midazolam-glucuronide | 4-OH-midazolam-glucuronide [extracellular space] + proton [extracellular space] → 4-OH-midazolam-glucuronide [cytosol] + proton [cytosol] | several | - | - | -
beta-glucuronidase reaction product export 4-OH-midazolam | 4-OH-midazolam [cytosol] → 4-OH-midazolam [extracellular space] | several | - | - | -
Glucuronate transport in via proton symport 4-Hydroxydiclofenac Glucuronide | 4-Hydroxydiclofenac Glucuronide [extracellular space] + proton [extracellular space] → 4-Hydroxydiclofenac Glucuronide [cytosol] + proton [cytosol] | several | - | - | -
beta-glucuronidase reaction product export 4-Hydroxydiclofenac | 4-Hydroxydiclofenac [cytosol] → 4-Hydroxydiclofenac [extracellular space] | several | - | - | -
Glucuronate transport in via proton symport 4-Hydroxybenzyl Ketoprofen Glucuronide | 4-Hydroxybenzyl Ketoprofen Glucuronide [extracellular space] + proton [extracellular space] → 4-Hydroxybenzyl Ketoprofen Glucuronide [cytosol] + proton [cytosol] | several | - | - | -
beta-glucuronidase reaction product export 4-Hydroxybenzyl Ketoprofen | 4-Hydroxybenzyl Ketoprofen [cytosol] → 4-Hydroxybenzyl Ketoprofen [extracellular space] | several | - | - | -
Glucuronate transport in via proton symport 4-Hydroxy Levamisole Glucuronide | 4-Hydroxy Levamisole Glucuronide [extracellular space] + proton [extracellular space] → 4-Hydroxy Levamisole Glucuronide [cytosol] + proton [cytosol] | several | - | - | -
beta-glucuronidase reaction product export 4-Hydroxy Levamisole (M1) | 4-Hydroxy Levamisole (M1) [cytosol] → 4-Hydroxy Levamisole (M1) [extracellular space] | several | - | - | -
Glucuronate transport in via proton symport 4-Hydroxymethamphetamine Glucuronide | 4-Hydroxymethamphetamine Glucuronide [extracellular space] + proton [extracellular space] → 4-Hydroxymethamphetamine Glucuronide [cytosol] + proton [cytosol] | several | - | - | -
beta-glucuronidase reaction product export 4-Hydroxymethamphetamine | 4-Hydroxymethamphetamine [cytosol] → 4-Hydroxymethamphetamine [extracellular space] | several | - | - | -
Glucuronate transport in via proton symport 4-Hydroxypropranolol Glucuronide | 4-Hydroxypropranolol Glucuronide [extracellular space] + proton [extracellular space] → 4-Hydroxypropranolol Glucuronide [cytosol] + proton [cytosol] | several | - | - | -
beta-glucuronidase reaction product export 4-Hydroxypropanolol | 4-Hydroxypropanolol [cytosol] → 4-Hydroxypropanolol [extracellular space] | several | - | - | -
Glucuronate transport in via proton symport 4-Hydroxy Triazolam Glucuronide | 4-Hydroxy Triazolam Glucuronide [extracellular space] + proton [extracellular space] → 4-Hydroxy Triazolam Glucuronide [cytosol] + proton [cytosol] | several | - | - | -
beta-glucuronidase reaction product export 4-Hydroxytriazolam | 4-Hydroxytriazolam [cytosol] → 4-Hydroxytriazolam [extracellular space] | several | - | - | -
Glucuronate transport in via proton symport 4-Hydroxyvoriconazole Glucuronide | 4-Hydroxyvoriconazole Glucuronide [extracellular space] + proton [extracellular space] → 4-Hydroxyvoriconazole Glucuronide [cytosol] + proton [cytosol] | several | - | - | -
beta-glucuronidase reaction product export 4-Hydroxyvoriconazole | 4-Hydroxyvoriconazole [cytosol] → 4-Hydroxyvoriconazole [extracellular space] | several | - | - | -
Glucuronate transport in via proton symport 5-hydroxy-fluvastatin-glucuronide | 5-hydroxy-fluvastatin-glucuronide [extracellular space] + proton [extracellular space] → 5-hydroxy-fluvastatin-glucuronide [cytosol] + proton [cytosol] | several | - | - | -
beta-glucuronidase reaction product export 5-hydroxy-fluvastatin | 5-hydroxy-fluvastatin [cytosol] → 5-hydroxy-fluvastatin [extracellular space] | several | - | - | -
Glucuronate transport in via proton symport 5-Hydroxy-Sulfapyridine-O-Glucuronide | 5-Hydroxy-Sulfapyridine-O-Glucuronide [extracellular space] + proton [extracellular space] → 5-Hydroxy-Sulfapyridine-O-Glucuronide [cytosol] + proton [cytosol] | several | - | - | -
beta-glucuronidase reaction product export 5-Hydroxy-Sulfapyridine | 5-Hydroxy-Sulfapyridine [cytosol] → 5-Hydroxy-Sulfapyridine [extracellular space] | several | - | - | -
Glucuronate transport in via proton symport 6-beta-OH-gliclazide-glucuronide | 6-beta-OH-gliclazide-glucuronide [extracellular space] + proton [extracellular space] → 6-beta-OH-gliclazide-glucuronide [cytosol] + proton [cytosol] | several | - | - | -
beta-glucuronidase reaction product export 6-beta-OH-gliclazide | 6-beta-OH-gliclazide [cytosol] → 6-beta-OH-gliclazide [extracellular space] | several | - | - | -
Glucuronate transport in via proton symport 6-hydroxy-fluvastatin-glucuronide | 6-hydroxy-fluvastatin-glucuronide [extracellular space] + proton [extracellular space] → 6-hydroxy-fluvastatin-glucuronide [cytosol] + proton [cytosol] | several | - | - | -
beta-glucuronidase reaction product export 6-hydroxy-fluvastatin | 6-hydroxy-fluvastatin [cytosol] → 6-hydroxy-fluvastatin [extracellular space] | several | - | - | -
Glucuronate transport in via proton symport (in),7-beta-OH-gliclazide-glucuronide | 7-beta-OH-gliclazide-glucuronide [extracellular space] + proton [extracellular space] → 7-beta-OH-gliclazide-glucuronide [cytosol] + proton [cytosol] | several | - | - | -
beta-glucuronidase reaction product export,7-beta-OH-gliclazide | 7-beta-OH-gliclazide [cytosol] → 7-beta-OH-gliclazide [extracellular space] | several | - | - | -
Glucuronate transport in via proton symport 7-hydroxy-Efavirenz Glucuronide | 7-hydroxy-Efavirenz Glucuronide [extracellular space] + proton [extracellular space] → 7-hydroxy-Efavirenz Glucuronide [cytosol] + proton [cytosol] | several | - | - | -
beta-glucuronidase reaction product export 7-hydroxy-Efavirenz | 7-hydroxy-Efavirenz [cytosol] → 7-hydroxy-Efavirenz [extracellular space] | several | - | - | -
Glucuronate transport in via proton symport 8 14-Dihydroxyefavirenz Glucuronide | 8,14-Dihydroxyefavirenz Glucuronide [extracellular space] + proton [extracellular space] → 8,14-Dihydroxyefavirenz Glucuronide [cytosol] + proton [cytosol] | several | - | - | -
beta-glucuronidase reaction product export 8 14-Dihydroxyefavirenz | 8,14-Dihydroxyefavirenz [cytosol] → 8,14-Dihydroxyefavirenz [extracellular space] | several | - | - | -
Glucuronate transport in via proton symport 8-hydroxy-Efavirenz Glucuronide | 8-hydroxy-Efavirenz Glucuronide [extracellular space] + proton [extracellular space] → 8-hydroxy-Efavirenz Glucuronide [cytosol] + proton [cytosol] | several | - | - | -
beta-glucuronidase reaction product export 8-hydroxy-Efavirenz | 8-hydroxy-Efavirenz [cytosol] → 8-hydroxy-Efavirenz [extracellular space] | several | - | - | -
Acetaldehyde Reversible Transport | Acetaldehyde [extracellular space] ⇌ Acetaldehyde [cytosol] | several | - | - | -
N-acetylglucosamine transport via proton symport irreversible | N-acetyl-D-glucosamine [extracellular space] + proton [extracellular space] → N-acetyl-D-glucosamine [cytosol] + proton [cytosol] | several | - | - | -
N-Acetyl-D-glucosamine transport via PEP:Pyr PTS | N-acetyl-D-glucosamine [extracellular space] + Phosphoenolpyruvate [cytosol] → N-acetyl-D-glucosamine 6-phosphate(2-) [cytosol] + Pyruvate [cytosol] | several | 2.7.1.69 | SAG0124_RS115895 and unknown genes | -
Glucuronate transport in via proton symport Acetaminophen glucuronide | Acetaminophen glucuronide [extracellular space] + proton [extracellular space] → Acetaminophen glucuronide [cytosol] + proton [cytosol] | several | - | - | -
Glucuronate transport in via proton symport Acetaminophen Glucuronide | Acetaminophen Glucuronide [extracellular space] + proton [extracellular space] → Acetaminophen Glucuronide [cytosol] + proton [cytosol] | several | - | - | -
beta-glucuronidase reaction product export Acetaminophen | acetaminophen/ paracetamol [cytosol] → acetaminophen/ paracetamol [extracellular space] | several | - | - | -
N-acetylneuraminic acid uptake via ABC transporter | N-acetylneuraminate [extracellular space] + ATP [cytosol] + Water [cytosol] → N-acetylneuraminate [cytosol] + ADP [cytosol] + proton [cytosol] + hydrogenphosphate [cytosol] | several | - | - | -
R acetoin diffusion | (R)-Acetoin [extracellular space] ⇌ (R)-Acetoin [cytosol] | several | - | - | -
Glucuronate transport in via proton symport Acetyl 4-Aminobenzoylglycine Glucuronide | Acetyl 4-Aminobenzoylglycine Glucuronide [extracellular space] + proton [extracellular space] → Acetyl 4-Aminobenzoylglycine Glucuronide [cytosol] + proton [cytosol] | several | - | - | -
beta-glucuronidase reaction product export Acetyl 4-Aminobenzoylglycine | Acetyl 4-Aminobenzoylglycine [cytosol] → Acetyl 4-Aminobenzoylglycine [extracellular space] | several | - | - | -
acetate transporter | Acetate [extracellular space] ⇌ Acetate [cytosol] | several | - | - | -
Adenosylcobalamin transport via ABC system | Adenosylcobalamin [extracellular space] + ATP [cytosol] + Water [cytosol] → Adenosylcobalamin [cytosol] + ADP [cytosol] + proton [cytosol] + hydrogenphosphate [cytosol] | several | - | 1154848.3.1129_58.peg | -
L-alanyl-L-aspartate transport via ABC system | L-alanyl-L-aspartate [extracellular space] + ATP [cytosol] + Water [cytosol] → ADP [cytosol] + L-alanyl-L-aspartate [cytosol] + proton [cytosol] + hydrogenphosphate [cytosol] | several | - | SAG0124_RS117040 or (SAG0124_RS112205 or SAG0124_RS117030) or (SAG0124_RS117035 or SAG0124_RS112200) or (SAG0124_RS117020 or SAG0124_RS120865) | -
L-alanyl-L-glutamine transport via ABC system | L-alanyl-L-glutamine [extracellular space] + ATP [cytosol] + Water [cytosol] → ADP [cytosol] + L-alanyl-L-glutamine [cytosol] + proton [cytosol] + hydrogenphosphate [cytosol] | several | - | SAG0124_RS117040 or (SAG0124_RS117030 or SAG0124_RS112205) or (SAG0124_RS117035 or SAG0124_RS112200) or (SAG0124_RS117020 or SAG0124_RS120865) | -
L-alanyl-L-glutamate transport via ABC system | L-alanyl-L-glutamate [extracellular space] + ATP [cytosol] + Water [cytosol] → ADP [cytosol] + L-alanyl-L-glutamate [cytosol] + proton [cytosol] + hydrogenphosphate [cytosol] | several | - | SAG0124_RS117040 or (SAG0124_RS117030 or SAG0124_RS112205) or (SAG0124_RS112200 or SAG0124_RS117035) or (SAG0124_RS117020 or SAG0124_RS120865) | -
L-alanylglycine transport via ABC system | L-alanylglycine [extracellular space] + ATP [cytosol] + Water [cytosol] → ADP [cytosol] + L-alanylglycine [cytosol] + proton [cytosol] + hydrogenphosphate [cytosol] | several | - | SAG0124_RS117040 or (SAG0124_RS117030 or SAG0124_RS112205) or (SAG0124_RS117035 or SAG0124_RS112200) or (SAG0124_RS120865 or SAG0124_RS117020) | -
L-alanyl-L-histidine transport via ABC system | L-alanyl-L-histidine [extracellular space] + ATP [cytosol] + Water [cytosol] → ADP [cytosol] + L-alanyl-L-histidine [cytosol] + proton [cytosol] + hydrogenphosphate [cytosol] | several | - | SAG0124_RS117040 or (SAG0124_RS112205 or SAG0124_RS117030) or (SAG0124_RS112200 or SAG0124_RS117035) or (SAG0124_RS117020 or SAG0124_RS120865) | -
L-alanyl-L-leucine transport via ABC system | L-alanyl-L-leucine [extracellular space] + ATP [cytosol] + Water [cytosol] → ADP [cytosol] + L-alanyl-L-leucine [cytosol] + proton [cytosol] + hydrogenphosphate [cytosol] | several | - | SAG0124_RS117040 or (SAG0124_RS117030 or SAG0124_RS112205) or (SAG0124_RS117035 or SAG0124_RS112200) or (SAG0124_RS117020 or SAG0124_RS120865) | -
L-alanyl-L-threonine transport via ABC system | L-alanyl-L-threonine [extracellular space] + ATP [cytosol] + Water [cytosol] → ADP [cytosol] + L-alanyl-L-threonine [cytosol] + proton [cytosol] + hydrogenphosphate [cytosol] | several | - | SAG0124_RS117040 or (SAG0124_RS117030 or SAG0124_RS112205) or (SAG0124_RS117035 or SAG0124_RS112200) or (SAG0124_RS120865 or SAG0124_RS117020) | -
L-Alanine Reversible Transport via Proton Symport | L-alanine [extracellular space] + proton [extracellular space] ⇌ L-alanine [cytosol] + proton [cytosol] | several | - | - | -
Glucuronate transport in via proton symport 4-Hydroxyalprazolam Glucuronide | 4-Hydroxyalprazolam Glucuronide [extracellular space] + proton [extracellular space] → 4-Hydroxyalprazolam Glucuronide [cytosol] + proton [cytosol] | several | - | - | -
beta-glucuronidase reaction product export 4-Hydroxyalprazolam | 4-Hydroxyalprazolam [cytosol] → 4-Hydroxyalprazolam [extracellular space] | several | - | - | -
Glucuronate transport in via proton symport Alpha-Hydroxyalprazolam Glucuronide | Alpha-Hydroxyalprazolam Glucuronide [extracellular space] + proton [extracellular space] → Alpha-Hydroxyalprazolam Glucuronide [cytosol] + proton [cytosol] | several | - | - | -
beta-glucuronidase reaction product export Alpha-Hydroxyalprazolam | Alpha-Hydroxyalprazolam [cytosol] → Alpha-Hydroxyalprazolam [extracellular space] | several | - | - | -
Glucuronate transport in via proton symport Desmethylalfentanil Glucuronide (AM14 Glucuronide) | Desmethylalfentanil Glucuronide (AM14 Glucuronide) [extracellular space] + proton [extracellular space] → Desmethylalfentanil Glucuronide (AM14 Glucuronide) [cytosol] + proton [cytosol] | several | - | - | -
beta-glucuronidase reaction product export Desmethylalfentanil (AM14) | Desmethylalfentanil (AM14) [cytosol] → Desmethylalfentanil (AM14) [extracellular space] | several | - | - | -
beta-glucuronidase reaction product export AM1c (cyclosporine) | AM1c (cyclosporine) [cytosol] → AM1c (cyclosporine) [extracellular space] | several | - | - | -
Glucuronate transport in via proton symport AM1c-glucuronide (cyclosporine) | AM1c-glucuronide (cyclosporine) [extracellular space] + proton [extracellular space] → AM1c-glucuronide (cyclosporine) [cytosol] + proton [cytosol] | several | - | - | -
Glucuronate transport in via proton symport N-(4-Hydroxyphenyl)Propanamide Glucuronide (AM5 Glucuronide) | N-(4-Hydroxyphenyl)Propanamide Glucuronide (AM5 Glucuronide) [extracellular space] + proton [extracellular space] → N-(4-Hydroxyphenyl)Propanamide Glucuronide (AM5 Glucuronide) [cytosol] + proton [cytosol] | several | - | - | -
beta-glucuronidase reaction product export N-(4-Hydroxyphenyl)Propanamide (AM5) | N-(4-Hydroxyphenyl)Propanamide (AM5) [cytosol] → N-(4-Hydroxyphenyl)Propanamide (AM5) [extracellular space] | several | - | - | -
Glucuronate transport in via proton symport Desmethylnoralfentanil Glucuronide (AM6 Glucuronide) | Desmethylnoralfentanil Glucuronide (AM6 Glucuronide) [extracellular space] + proton [extracellular space] → Desmethylnoralfentanil Glucuronide (AM6 Glucuronide) [cytosol] + proton [cytosol] | several | - | - | -
beta-glucuronidase reaction product export Desmethylnoralfentanil (AM6) | Desmethylnoralfentanil (AM6) [cytosol] → Desmethylnoralfentanil (AM6) [extracellular space] | several | - | - | -
Glucuronate transport in via proton symport Carboxylamiodarone Glucuronide (M19) | Carboxylamiodarone Glucuronide (M19) [extracellular space] + proton [extracellular space] → Carboxylamiodarone Glucuronide (M19) [cytosol] + proton [cytosol] | several | - | - | -
beta-glucuronidase reaction product export Carboxylamiodarone (M12) | Carboxylamiodarone (M12) [cytosol] → Carboxylamiodarone (M12) [extracellular space] | several | - | - | -
Glucuronate transport in via proton symport Amiodarone Glucuronide (M16) | Amiodarone Glucuronide (M16) [extracellular space] + proton [extracellular space] → Amiodarone Glucuronide (M16) [cytosol] + proton [cytosol] | several | - | - | -
beta-glucuronidase reaction product export Amiodarone | Amiodarone [cytosol] → Amiodarone [extracellular space] | several | - | - | -
Glucuronate transport in via proton symport Amantadine M6 Glucuronide | Amantadine M6 Glucuronide [extracellular space] + proton [extracellular space] → Amantadine M6 Glucuronide [cytosol] + proton [cytosol] | several | - | - | -
beta-glucuronidase reaction product export Oxidation Product Of M3 M6 | Oxidation Product Of M3 M6 [cytosol] → Oxidation Product Of M3 M6 [extracellular space] | several | - | - | -
Glucuronate transport in via proton symport 4-Aminobenzoylglycine Glucuronide | 4-Aminobenzoylglycine Glucuronide [extracellular space] + proton [extracellular space] → 4-Aminobenzoylglycine Glucuronide [cytosol] + proton [cytosol] | several | - | - | -
beta-glucuronidase reaction product export 4-Aminobenzoylglycine | 4-Aminobenzoylglycine [cytosol] → 4-Aminobenzoylglycine [extracellular space] | several | - | - | -
arbutin transport via PEP:Pyr PTS | Arbutin [extracellular space] + Phosphoenolpyruvate [cytosol] → Arbutin 6-phosphate [cytosol] + Pyruvate [cytosol] | several | - | (SAG0124_RS115740 or SAG0124_RS119320) and (SAG0124_RS115740 or SAG0124_RS119320) and SAG0124_RS115895 and (SAG0124_RS115740 or SAG0124_RS119320) and unknown gene | -
L-arabinose transport via ABC system | L-arabinose [extracellular space] + ATP [cytosol] + Water [cytosol] → ADP [cytosol] + L-arabinose [cytosol] + proton [cytosol] + hydrogenphosphate [cytosol] | several | 3.6.3.17 | SAG0124_RS117555 | -
L-arginine transport via ABC system | L-arginine [extracellular space] + ATP [cytosol] + Water [cytosol] → ADP [cytosol] + L-arginine [cytosol] + proton [cytosol] + hydrogenphosphate [cytosol] | several | 3.6.3.21 | 1154848.3.851_30.peg | -
Y+Lat2 Utilized Transport | L-arginine [extracellular space] + Ornithine [cytosol] ⇌ L-arginine [cytosol] + Ornithine [extracellular space] | several | - | 1154848.3.247.peg or 1154848.3.313.peg | -
L arginine transport in via proton symport | L-arginine [extracellular space] + proton [extracellular space] → L-arginine [cytosol] + proton [cytosol] | several | - | - | -
arsenobetaine transport in via ABC system | Arsenobetaine [extracellular space] + ATP [cytosol] + Water [cytosol] → ADP [cytosol] + Arsenobetaine [cytosol] + proton [cytosol] + hydrogenphosphate [cytosol] | several | - | SAG0124_RS117880 and SAG0124_RS117875 and SAG0124_RS117880 | -
arsenobetaine transport in via proton symport | Arsenobetaine [extracellular space] + proton [extracellular space] ⇌ Arsenobetaine [cytosol] + proton [cytosol] | several | - | SAG0124_RS120005 or SAG0124_RS120010 | -
L-asparagine reversible transport via proton symport | L-asparagine [extracellular space] + proton [extracellular space] ⇌ L-asparagine [cytosol] + proton [cytosol] | several | - | - | -
L-aspartate reversible transport via proton symport | L-aspartate [extracellular space] + proton [extracellular space] ⇌ L-aspartate [cytosol] + proton [cytosol] | several | - | - | -
beta-glucuronidase reaction product export atorvastatin-acid | atorvastatin-acid [cytosol] → atorvastatin-acid [extracellular space] | several | - | - | -
Glucuronate transport in via proton symport atorvastatin-acyl-glucuronide / G2 | atorvastatin-acyl-glucuronide / G2 [extracellular space] + proton [extracellular space] → atorvastatin-acyl-glucuronide / G2 [cytosol] + proton [cytosol] | several | - | - | -
Glucuronate transport in via proton symport atorvastatin-ether-glucuronide -G1 | atorvastatin-ether-glucuronide -G1 [extracellular space] + proton [extracellular space] → atorvastatin-ether-glucuronide -G1 [cytosol] + proton [cytosol] | several | - | - | -
Glucuronate transport in via proton symport atorvastatin-lactone-ether-glucuronide / G3 | atorvastatin-lactone-ether-glucuronide / G3 [extracellular space] + proton [extracellular space] → atorvastatin-lactone-ether-glucuronide / G3 [cytosol] + proton [cytosol] | several | - | - | -
beta-glucuronidase reaction product export atorvastatin-lactone | atorvastatin-lactone [cytosol] → atorvastatin-lactone [extracellular space] | several | - | - | -
Glucuronate transport in via proton symport Bis-(P-Hydroxy-Phenyl)-Pyridyl-2-Methane Glucuronide | Bis-(P-Hydroxy-Phenyl)-Pyridyl-2-Methane Glucuronide [extracellular space] + proton [extracellular space] → Bis-(P-Hydroxy-Phenyl)-Pyridyl-2-Methane Glucuronide [cytosol] + proton [cytosol] | several | - | - | -
beta-glucuronidase reaction product export (Bis-(P-Hydroxyphenyl)-Pyridyl-2-Methane | (Bis-(P-Hydroxyphenyl)-Pyridyl-2-Methane [cytosol] → (Bis-(P-Hydroxyphenyl)-Pyridyl-2-Methane [extracellular space] | several | - | - | -
beta-glucuronidase reaction product export BILR 355 | BILR 355 [cytosol] → BILR 355 [extracellular space] | several | - | - | -
Glucuronate transport in via proton symport BILR M10 | BILR M10 [extracellular space] + proton [extracellular space] → BILR M10 [cytosol] + proton [cytosol] | several | - | - | -
Glucuronate transport in via proton symport BILR M12 | BILR M12 [extracellular space] + proton [extracellular space] → BILR M12 [cytosol] + proton [cytosol] | several | - | - | -
beta-glucuronidase reaction product export BILR M14 | BILR M14 [cytosol] → BILR M14 [extracellular space] | several | - | - | -
Glucuronate transport in via proton symport BILR M15 | BILR M15 [extracellular space] + proton [extracellular space] → BILR M15 [cytosol] + proton [cytosol] | several | - | - | -
Glucuronate transport in via proton symport BILR M16 | BILR M16 [extracellular space] + proton [extracellular space] → BILR M16 [cytosol] + proton [cytosol] | several | - | - | -
beta-glucuronidase reaction product export BILR M7 | BILR M7 [cytosol] → BILR M7 [extracellular space] | several | - | - | -
Glucuronate transport in via proton symport Bosentan Glucuronide | Bosentan Glucuronide [extracellular space] + proton [extracellular space] → Bosentan Glucuronide [cytosol] + proton [cytosol] | several | - | - | -
beta-glucuronidase reaction product export Bosentan | Bosentan [cytosol] → Bosentan [extracellular space] | several | - | - | -
Biotin transport via ABC system | ATP [cytosol] + Biotin [extracellular space] + Water [cytosol] → ADP [cytosol] + Biotin [cytosol] + proton [cytosol] + hydrogenphosphate [cytosol] | several | - | 1154848.3.1365_16.peg | -
Glucuronate transport in via proton symport Benzoic Acid Glucuronide | Benzoic Acid Glucuronide [extracellular space] + proton [extracellular space] → Benzoic Acid Glucuronide [cytosol] + proton [cytosol] | several | - | - | -
beta-glucuronidase reaction product export Benzoate | benzoate [cytosol] → benzoate [extracellular space] | several | - | - | -
Glucuronate transport in via proton symport (in),S-carboxy ibuprofen glucuronide | S-carboxy ibuprofen glucuronide [extracellular space] + proton [extracellular space] → S-carboxy ibuprofen glucuronide [cytosol] + proton [cytosol] | several | - | - | -
beta-glucuronidase reaction product export,S-carboxy ibuprofen | S-carboxy ibuprofen [cytosol] → S-carboxy ibuprofen [extracellular space] | several | - | - | -
Calcium transport via proton antiport, irreversible | calcium(2+) [extracellular space] + proton [cytosol] → calcium(2+) [cytosol] + proton [extracellular space] | several | - | - | -
Glucuronate transport in via proton symport Carbamazepine Glucuronide | Carbamazepine Glucuronide [extracellular space] + proton [extracellular space] → Carbamazepine Glucuronide [cytosol] + proton [cytosol] | several | - | - | -
beta-glucuronidase reaction product export Carbamazepine | Carbamazepine [cytosol] → Carbamazepine [extracellular space] | several | - | - | -
Glucuronate transport in via proton symport CD6168 Glucuronide | CD6168 Glucuronide [extracellular space] + proton [extracellular space] → CD6168 Glucuronide [cytosol] + proton [cytosol] | several | - | - | -
beta-glucuronidase reaction product export CD6168 | CD6168 [cytosol] → CD6168 [extracellular space] | several | - | - | -
cellobiose transport via PEPPyr PTS | cellobiose [extracellular space] + Phosphoenolpyruvate [cytosol] → 6-Phospho-beta-D-glucosyl-(1,4)-D-glucose [cytosol] + Pyruvate [cytosol] | several | - | (SAG0124_RS119100 and SAG0124_RS119090) or SAG0124_RS119095 | -
L-cysteinylglycine transport via ABC system | ATP [cytosol] + L-cysteinylglycine [extracellular space] + Water [cytosol] → ADP [cytosol] + L-cysteinylglycine [cytosol] + proton [cytosol] + hydrogenphosphate [cytosol] | several | - | SAG0124_RS117040 or (SAG0124_RS112205 or SAG0124_RS117030) or (SAG0124_RS117035 or SAG0124_RS112200) or (SAG0124_RS120865 or SAG0124_RS117020) | -
Glucuronate transport in via proton symport Chloramphenicol 3-Glucuronide | Chloramphenicol 3-Glucuronide [extracellular space] + proton [extracellular space] → Chloramphenicol 3-Glucuronide [cytosol] + proton [cytosol] | several | - | - | -
choline transport via ABC system | ATP [cytosol] + Choline [extracellular space] + Water [cytosol] → ADP [cytosol] + Choline [cytosol] + proton [cytosol] + hydrogenphosphate [cytosol] | several | - | SAG0124_RS111425 and SAG0124_RS111430 and SAG0124_RS111420 and SAG0124_RS111435 | -
Choline ABC transport | ATP [cytosol] + Choline sulfate [extracellular space] + Water [cytosol] → ADP [cytosol] + Choline sulfate [cytosol] + proton [cytosol] + hydrogenphosphate [cytosol] | several | - | SAG0124_RS111425 and SAG0124_RS111430 and SAG0124_RS111420 and SAG0124_RS111435 | -
Glucuronate transport in via proton symport Carboxycelecoxib Glucuronide | Carboxycelecoxib Glucuronide [extracellular space] + proton [extracellular space] → Carboxycelecoxib Glucuronide [cytosol] + proton [cytosol] | several | - | - | -
beta-glucuronidase reaction product export Carboxycelecoxib | Carboxycelecoxib [cytosol] → Carboxycelecoxib [extracellular space] | several | - | - | -
Glucuronate transport in via proton symport Celecoxib Glucuronide | Celecoxib Glucuronide [extracellular space] + proton [extracellular space] → Celecoxib Glucuronide [cytosol] + proton [cytosol] | several | - | - | -
beta-glucuronidase reaction product export Celecoxib | Celecoxib [cytosol] → Celecoxib [extracellular space] | several | - | - | -
beta-glucuronidase reaction product export Clopidogrel Carboxylic Acid | Clopidogrel Carboxylic Acid [cytosol] → Clopidogrel Carboxylic Acid [extracellular space] | several | - | - | -
Glucuronate transport in via proton symport Clopidogrel Acyl-Beta-D-Glucuronide | Clopidogrel Acyl-Beta-D-Glucuronide [extracellular space] + proton [extracellular space] → Clopidogrel Acyl-Beta-D-Glucuronide [cytosol] + proton [cytosol] | several | - | - | -
CO2 Transporter via Diffusion | Carbon dioxide [extracellular space] ⇌ Carbon dioxide [cytosol] | several | - | - | -
cobalt transport in/out via permease (no H+) | Co2+ [cytosol] ⇌ Co2+ [extracellular space] | several | - | SAG0124_RS114575 or SAG0124_RS116150 or SAG0124_RS113050 | -
L-carnitine transport via ABC system | ATP [cytosol] + L-Carnitine [extracellular space] + Water [cytosol] → ADP [cytosol] + L-Carnitine [cytosol] + proton [cytosol] + hydrogenphosphate [cytosol] | several | - | SAG0124_RS111430 and SAG0124_RS111425 and SAG0124_RS111420 and SAG0124_RS111435 | -
beta-glucuronidase reaction product export cerivastatin-M1 | cerivastatin-M1 [cytosol] → cerivastatin-M1 [extracellular space] | several | - | - | -
beta-glucuronidase reaction product export cerivastatin-M23 | cerivastatin-M23 [cytosol] → cerivastatin-M23 [extracellular space] | several | - | - | -
Crotono-betaine ABC transport | ATP [cytosol] + crotonobetaine [extracellular space] + Water [cytosol] → ADP [cytosol] + crotonobetaine [cytosol] + proton [cytosol] + hydrogenphosphate [cytosol] | several | - | SAG0124_RS117880 and SAG0124_RS117875 and SAG0124_RS117880 | -
Glucuronate transport in via proton symport cerivastatin-M1-glucuronide | cerivastatin-M1-glucuronide [extracellular space] + proton [extracellular space] → cerivastatin-M1-glucuronide [cytosol] + proton [cytosol] | several | - | - | -
Glucuronate transport in via proton symport cerivastatin-M23-glucuronide | cerivastatin-M23-glucuronide [extracellular space] + proton [extracellular space] → cerivastatin-M23-glucuronide [cytosol] + proton [cytosol] | several | - | - | -
L-cysteine transport via ABC system | ATP [cytosol] + L-cysteine [extracellular space] + Water [cytosol] → ADP [cytosol] + L-cysteine [cytosol] + proton [cytosol] + hydrogenphosphate [cytosol] | several | 3.6.3.21 | 1154848.3.1731_19.peg or 1154848.3.362_19.peg or 1154848.3.363_20.peg | -
Glucuronate transport in via proton symport Deaminated Amiodarone Glucuronide (M14) | Deaminated Amiodarone Glucuronide (M14) [extracellular space] + proton [extracellular space] → Deaminated Amiodarone Glucuronide (M14) [cytosol] + proton [cytosol] | several | - | - | -
beta-glucuronidase reaction product export Deaminated Amiodarone (M5) | Deaminated Amiodarone (M5) [cytosol] → Deaminated Amiodarone (M5) [extracellular space] | several | - | - | -

Subsystem: Transport, extracellular